1249650.3 (emmamglass/Bacterial_Pathogens_GENRE_Database): Selenocompound metabolism
Organism: Ehrlichia chaffeensis str. West Paces
6 reactions and 10 genes.
The model file names no subsystems; reactions are grouped by the subsystem or pathway that their identifiers have in BiGG, VMH, KEGG or MetaCyc, so a group may be only a fragment of its pathway.
Identifiers like ech:ECH_0649 are KEGG genes, often of other species, which seem to stand in for this genome's matching genes.

reaction | equation | compartment | EC | gene rule | PMID
rxn32752_c: Hydrogen selenide:NADP+ oxidoreductase | 3 NADPH + Selenite + 4 H+ <=> 3 NADP + Selenide + 3 H2O | cytosol | 1.8.1.-, 1.8.1.9 | ech:ECH_0649 or ech:ECH_0735 or mkn:MKAN_27165 or sali:L593_11230 | -
rxn34306_c: CHLREDRAFT_179884 aminotransferase-like protein [SP:A8JGE3_CHLRE] | Selenocysteine + AH2 <=> L-Alanine + Selenide + A | cytosol | 4.4.1.16 | - | -
rxn16213_c: methaneselenol:NADP+ oxidoreductase | Methylselenic acid + 2 NADPH + 3 H+ <=> Methaneselenol + 2 H2O + 2 NADP | cytosol | 1.8.1.9 | ech:ECH_0649 or ech:ECH_0735 or mkn:MKAN_27165 or sali:L593_11230 | -
rxn23129_c: ATP:selenate adenylyltransferase | Selenate + ATP <=> PPi + Adenylylselenate | cytosol | 2.7.7.4 | star:G3545_22785 or talb:FTW19_00855 or cdq:BOQ54_18705 or rpe:RPE_1761 | -
rxn16206_c: 5-methyltetrahydropteroyltri-L-glutamate:L-selenohomocysteine Se-methyltransferase | 5-Methyltetrahydropteroyltri-L-glutamate + Selenohomocysteine <=> Tetrahydropteroyltri-L-glutamate + Selenomethionine | cytosol | 2.1.1.13, 2.1.1.14 | daa:AKL17_2636 | -
rxn06781_c: Selenomethionine:tRNAMet ligase (AMP-forming) | ATP + 2 H+ + Selenomethionine + tRNA(Met) <=> Selenomethionyl-tRNA(Met) + PPi + AMP | cytosol | 6.1.1.10 | ech:ECH_1000 | -